One subsystem of AGORA2 Acinetobacter baumannii OIFC074, a genome-scale metabolic model of Acinetobacter baumannii OIFC074, version 2.01: 18 reactions and 24 genes.

reaction | equation | compartment | EC | gene rule | PMID
aldehyde dehydrogenase (aminoacetaldehyde, nad[c]) | Aminoacetaldehyde + H2O + NAD+ ⇌ Glycine + 2 H+ + NADH | cytosol | 1.2.1.3 | ACIN5074_RS20450 or ACIN5074_RS07655 or ACIN5074_RS22150 or ACIN5074_RS16335 or ACIN5074_RS16060 or ACIN5074_RS18715 | -
acetate kinase | Acetate + ATP ⇌ Acetyl phosphate + ADP | cytosol | 2.7.2.1 | ACIN5074_RS08435 | -
phosphotransacetylase | Acetyl-CoA + phosphate ⇌ Acetyl phosphate + CoA | cytosol | 2.3.1.8 | ACIN5074_RS08430 | -
2-Oxogluterate synthase | CO2 + NADH + Succinyl-CoA → 2-Oxoglutarate + CoA + NAD+ | cytosol | 1.2.4.2, 1.8.1.4, 2.3.1.61 | ACIN5074_RS20520 or ACIN5074_RS20510 or ACIN5074_RS20515 | -
alcohol dehydrogenase (glycerol) | D-Glyceraldehyde + H+ + NADH ⇌ Glycerol + NAD+ | cytosol | 1.1.1.1 | ACIN5074_RS21140 or ACIN5074_RS18700 or ACIN5074_RS05750 or ACIN5074_RS20590 | -
L-Lactate dehydrogenase, irreversible | 2 Ferricytochrome c + L-lactate → 2 Ferrocytochrome C + 2 H+ + Pyruvate | cytosol | - | ACIN5074_RS17130 | -
D-Lactate Dehydrogenase | D-lactate + NAD+ ⇌ H+ + NADH + Pyruvate | cytosol | 1.1.1.28 | ACIN5074_RS17135 | -
pyruvate decarboxylase | H+ + Pyruvate → Acetaldehyde + CO2 | cytosol | 4.1.1.1 | ACIN5074_RS20460 | -
acetaldehyde dehydrogenase (acetylating) | Acetaldehyde + CoA + NAD+ ⇌ Acetyl-CoA + H+ + NADH | cytosol | 1.2.1.10 | - | -
Acetyl-CoA:carbon-dioxide ligase (ADP-forming) | Acetyl-CoA + Carboxybiotin-carboxyl-carrier protein → Holocarboxylase (biotin covalent bound to Lys residue of apoC) + Malonyl-CoA | cytosol | 6.4.1.2 | ACIN5074_RS20810 and ACIN5074_RS15860 | -
L-Lactate dehydrogenase (ubiquinone) | L-lactate + Ubiquinone-8 → Pyruvate + Ubiquinol-8 | cytosol | 1.1.2.3 | ACIN5074_RS17130 | -
L-Lactate dehydrogenase (menaquinone) | L-lactate + Menaquinone 8 → Menaquinol 8 + Pyruvate | cytosol | 1.1.2.3 | ACIN5074_RS17130 | -
Malic Enzyme (NADP) | L-malate + NADP+ → CO2 + NADPH + Pyruvate | cytosol | 1.1.1.40 | ACIN5074_RS07245 | -
phosphoenolpyruvate carboxylase, reversible | H+ + Oxaloacetate + phosphate ⇌ CO2 + H2O + Phosphoenolpyruvate | cytosol | 4.1.1.31 | ACIN5074_RS21070 | -
D-Lactate dehydrogenase irreversible | 2 Ferricytochrome c + D-lactate → 2 Ferrocytochrome C + 2 H+ + Pyruvate | cytosol | 1.1.2.4, 1.1.2.5 | ACIN5074_RS17135 | -
Hydroxyacylglutathione Hydrolase | H2O + (R)-S-lactoylglutathionate(1-) → Reduced glutathione + H+ + D-lactate | cytosol | 3.1.2.6 | ACIN5074_RS19165 | -
Lactoylglutathione Lyase | Reduced glutathione + methylglyoxal → (R)-S-lactoylglutathionate(1-) | cytosol | 4.4.1.5 | ACIN5074_RS13615 | -
D-lactate dehydrogenase | D-lactate + Ubiquinone-8 → Pyruvate + Ubiquinol-8 | cytosol | 1.1.2.4 | ACIN5074_RS17135 | -

Subsystem: Pyruvate metabolism